CG (cumbof/muODE): 2'-deoxy-alpha-D-ribose 1-phosphate degradation
Organism: an organism or community that the file does not name
6 reactions and 8 genes.

- Ribose 1-phosphate <-> ribose-5-phosphate in the cytosol. D-Ribose 1,5-phosphomutase (EC 5.4.2.7), encoded by CP102272_1_1516 or CP102272_1_4811 or CP102272_1_4880. MetaNetX MNXR106810.
- NAD + CoA + Butanal <-> H+ + NADH + Butyryl-CoA in the cytosol. butanal:NAD+ oxidoreductase (CoA-acylating) (EC 1.2.1.57), encoded by CP102272_1_22 or CP102272_1_3953. KEGG R01172; MetaNetX MNXR96320.
- deoxyribose-1-phosphate <-> deoxyribose-5-phosphate in the cytosol. 2-Deoxy-D-ribose 1-phosphate 1,5-phosphomutase (EC 5.4.2.7), encoded by CP102272_1_1516. KEGG R02749; MetaNetX MNXR103116.
- deoxyribose-5-phosphate <-> Acetaldehyde + Glyceraldehyde3-phosphate in the cytosol. 2-deoxy-D-ribose-5-phosphate acetaldehyde-lyase (D-glyceraldehyde-3-phosphate-forming) (EC 4.1.2.4), encoded by CP102272_1_1852 or CP102272_1_3861 or CP102272_1_4889. KEGG R01066; MetaNetX MNXR97787.
- NAD + CoA + Acetaldehyde <-> H+ + NADH + Acetyl-CoA in the cytosol. acetaldehyde:NAD+ oxidoreductase (CoA-acetylating) (EC 1.2.1.10), encoded by CP102272_1_22 or CP102272_1_3953. KEGG R00228; MetaNetX MNXR95210.
- Ribose 1-phosphate <-> alpha-D-Ribose 5-phosphate in the cytosol. D-Ribose 1,5-phosphomutase (EC 5.4.2.7), encoded by CP102272_1_1516 or CP102272_1_4811 or CP102272_1_4880.

Genes: CP102272_1_22, CP102272_1_3953, CP102272_1_1516, CP102272_1_4811, CP102272_1_4880, CP102272_1_1852, CP102272_1_3861, CP102272_1_4889